Amino acids and related molecules in an organism or community that the file does not name
Subsystem of SRR9222308.asm1 (Gibbons-Lab/2021_microbiome_course_data), a genome-scale metabolic model of an organism or community that the file does not name. It holds 11 reactions and 7 genes.
The model file names no subsystems; reactions are grouped by the subsystem or pathway that their identifiers have in BiGG, VMH, KEGG or MetaCyc, so a group may be only a fragment of its pathway.

1. Tetrahydrodipicolinate acetyltransferase, EC 2.3.1.-, 2.3.1.89
   Acetyl-CoA + H2O + 2,3,4,5-Tetrahydrodipicolinate <=> N Acetyl L 2 amino 6 oxopimelate + CoA  (cytosol)
   Genes: k79_41_100

2. Acetyl L L diaminopimelate aminotransferase
   N Acetyl L 2 amino 6 oxopimelate + L-Glutamate => N6 Acetyl LL 2 6 diaminopimelate + 2-Oxoglutarate  (cytosol)
   Genes: k79_61_50

3. N6 acetyl LL 2 6 diaminoheptanedioate amidohydrolase
   N6 Acetyl LL 2 6 diaminopimelate + H2O <=> LL-2,6-Diaminoheptanedioate + Acetate  (cytosol)
   Genes: k79_55_62

4. 3 hydroxyisobutyrate dehydrogenase
   3-Hydroxy-2-methylpropanoate + NAD+ => 2-Methyl-3-oxopropanoate + H+ + NADH  (cytosol)
   Genes: k79_103_69

5. Imidazole glycerol 3 phosphate synthase, EC 2.4.2.-, 4.1.3.-
   L-Glutamine + 5-[(5-phospho-1-deoxyribulos-1-ylamino)methylideneamino]-1-(5-phosphoribosyl)imidazole-4-carboxamide => 5-Amino-1-(5-Phospho-D-ribosyl)imidazole-4-carboxamide + D-erythro-1-(Imidazol-4-yl)glycerol 3-phosphate + L-Glutamate + H+  (cytosol)

6. Imidazolonepropionase, EC 3.5.2.7
   4-Imidazolone-5-propanoate + H2O => N-Formimidoyl-L-glutamate  (cytosol)
   Genes: k79_6_27

7. Sulfinoalanine decarboxylase, EC 4.1.1.15, 4.1.1.29
   L-Cysteate + H+ => CO2 + Taurine  (cytosol)

8. L methionine R oxide reductase  trdrd
   L methionine R oxide + Reduced thioredoxin => H2O + L-Methionine + Oxidized thioredoxin  (cytosol)
   Genes: k79_21_39

9. L methionine R oxide  H2O2
   Hydrogen peroxide + L-Methionine => H2O + L methionine R oxide  (cytosol)
   Genes: k79_21_39

10. L methionine S oxide reductase  H2O2
   Hydrogen peroxide + L-Methionine => H2O + L Methionine S oxide  (cytosol)
   Genes: k79_83_65

11. L methionine S oxide reductase  trdrd, EC 1.8.4.13, 1.8.4.14
   L Methionine S oxide + Reduced thioredoxin => H2O + L-Methionine + Oxidized thioredoxin  (cytosol)
   Genes: k79_21_39 or k79_83_65